KBase model GCF_000145235.1: Pentose phosphate pathway
Organism: Micromonospora aurantiaca ATCC 27029
17 reactions and 23 genes.
The model file names no subsystems; reactions are grouped by the subsystem or pathway that their identifiers have in BiGG, VMH, KEGG or MetaCyc, so a group may be only a fragment of its pathway.

1. beta-D-Glucose:NAD+ 1-oxoreductase, EC 1.1.1.118, 1.1.1.47
   NAD + beta-D-Glucose <-> NADH + H+ + Gluconolactone  (cytosol)
   Genes: MICAU_RS25115 and MICAU_RS27785

2. beta-D-Glucose:NADP+ 1-oxoreductase, EC 1.1.1.119, 1.1.1.47
   NADP + beta-D-Glucose <-> NADPH + H+ + Gluconolactone  (cytosol)
   Genes: MICAU_RS25115 and MICAU_RS27785

3. ATP:D-ribose 5-phosphotransferase, EC 2.7.1.15
   ATP + D-Ribose <-> ADP + H+ + ribose-5-phosphate  (cytosol)
   Genes: MICAU_RS07920 and MICAU_RS06220

4. D-ribose-5-phosphate aldose-ketose-isomerase, EC 5.3.1.6
   ribose-5-phosphate <-> D-Ribulose5-phosphate  (cytosol)
   Genes: MICAU_RS24570

5. D-Ribulose-5-phosphate 3-epimerase, EC 5.1.3.1
   D-Ribulose5-phosphate <-> D-Xylulose5-phosphate  (cytosol)
   Genes: MICAU_RS11735

6. D-Xylulose 5-phosphate D-glyceraldehyde-3-phosphate-lyase (adding phosphate; acetyl-phosphate-forming), EC 4.1.2.22, 4.1.2.9
   Phosphate + D-Xylulose5-phosphate -> H2O + Glyceraldehyde3-phosphate + Acetylphosphate  (cytosol)
   Genes: MICAU_RS08485

7. 2-dehydro-3-deoxy-D-gluconate-6-phosphate D-glyceraldehyde-3-phosphate-lyase, EC 4.1.2.-, 4.1.2.14
   2-Keto-3-deoxy-6-phosphogluconate <-> Pyruvate + Glyceraldehyde3-phosphate  (cytosol)
   Genes: MICAU_RS17605

8. sedoheptulose-7-phosphate:D-glyceraldehyde-3-phosphate glyceronetransferase, EC 2.2.1.2
   Glyceraldehyde3-phosphate + Sedoheptulose7-phosphate <-> D-fructose-6-phosphate + D-Erythrose4-phosphate  (cytosol)
   Genes: MICAU_RS21550

9. 2-deoxy-D-ribose-5-phosphate acetaldehyde-lyase (D-glyceraldehyde-3-phosphate-forming), EC 4.1.2.4
   deoxyribose-5-phosphate <-> Acetaldehyde + Glyceraldehyde3-phosphate  (cytosol)
   Genes: MICAU_RS04015

10. Sedoheptulose-7-phosphate:D-glyceraldehyde-3-phosphate glycolaldehyde transferase, EC 2.2.1.1
   Glyceraldehyde3-phosphate + Sedoheptulose7-phosphate <-> ribose-5-phosphate + D-Xylulose5-phosphate  (cytosol)
   Genes: (MICAU_RS16415 and MICAU_RS21545) or MICAU_RS30740 or MICAU_RS30735

11. ATP:D-ribose-5-phosphate diphosphotransferase, EC 2.7.6.1
   ATP + ribose-5-phosphate <-> AMP + H+ + PRPP  (cytosol)
   Genes: MICAU_RS26275 and MICAU_RS03755

12. ATP:2-dehydro-3-deoxy-D-gluconate 6-phosphotransferase, EC 2.7.1.178, 2.7.1.45
   ATP + 2-keto-3-deoxygluconate <-> ADP + H+ + 2-Keto-3-deoxy-6-phosphogluconate  (cytosol)
   Genes: MICAU_RS17610

13. Deoxyribokinase, EC 2.7.1.15
   ADP + H+ + deoxyribose-5-phosphate <-> ATP + Thyminose  (cytosol)
   Genes: MICAU_RS07920 and MICAU_RS06220

14. ATP:D-Gluconate 6-phosphotransferase, EC 2.7.1.12
   ATP + GLCN <-> ADP + H+ + 6-Phospho-D-gluconate  (cytosol)
   Genes: MICAU_RS20765 and MICAU_RS05340

15. 6-Phospho-D-gluconate:NADP+ 2-oxidoreductase (decarboxylating), EC 1.1.1.351, 1.1.1.44
   NADP + 6-Phospho-D-gluconate -> NADPH + CO2 + D-Ribulose5-phosphate  (cytosol)
   Genes: MICAU_RS00020 and MICAU_RS24090

16. beta-D-Glucose-6-phosphate:NADP+ 1-oxoreductase, EC 1.1.1.49
   NADP + beta-D-Glucose 6-phosphate <-> NADPH + H+ + 6-phospho-D-glucono-1-5-lactone  (cytosol)
   Genes: MICAU_RS21560

17. 6-Phospho-D-glucono-1,5-lactone lactonohydrolase, EC 3.1.1.31
   H2O + 6-phospho-D-glucono-1-5-lactone -> H+ + 6-Phospho-D-gluconate  (cytosol)
   Genes: MICAU_RS21570

Genes: MICAU_RS25115, MICAU_RS27785, MICAU_RS17605, MICAU_RS24570, MICAU_RS07920, MICAU_RS06220, MICAU_RS17610, MICAU_RS11735, MICAU_RS21570, MICAU_RS21550, MICAU_RS04015, MICAU_RS26275, MICAU_RS03755, MICAU_RS00020, MICAU_RS24090, MICAU_RS08485, MICAU_RS16415, MICAU_RS21545, MICAU_RS30740, MICAU_RS30735, MICAU_RS20765, MICAU_RS05340, MICAU_RS21560